# Bacterial secretion system - Leptospira interrogans serovar Lai 56601
KEGG pathway lil03070
Organism: Leptospira interrogans serovar Lai 56601 (Prokaryotes > Bacteria > Spirochaetota > Leptospira)
Projected from a reference pathway through KEGG orthologs, so not all of it need apply to this organism.
Class: Environmental Information Processing > Membrane transport

[Genes]
- gspD (LA_2375): type II secretory pathway component protein D [K02453]
- gspC (LA_2376): type II secretory pathway component protein C [K02452]
- gspF (LA_2373): type II secretory pathway component protein F [K02455]
- gspG (LA_2372): type II secretory pathway component protein G [K02456]
- LA_2371: hypothetical protein [K02457]
- LA_2370: hypothetical protein [K02458]
- LA_2369: type II secretory pathway component [K02459]
- LA_2368: type II secretion pathway related protein etpK-like protein [K02460]
- LA_2367: actin-like ATPase involved in cell division [K02461]
- LA_2366: hypothetical protein [K02462]
- gspE (LA_2374): type II secretory pathway ATPase protein E [K02454; EC 7.4.2.8]
- secD (LA_1142): preprotein translocase subunit SecD [K03072]
- secF (LA_1143): preprotein translocase subunit SecF [K03074]
- LA_3426: preprotein translocase subunit SecE [K03073]
- secG (LA_1695): preprotein translocase subunit SecG [K03075]
- secY (LA_0759): preprotein translocase subunit SecY [K03076]
- yajC (LA_1141): Preprotein translocase YajC subunit [K03210]
- yidC (LA_0178): preprotein translocase subunit YidC [K03217]
- secA (LA_1960): preprotein translocase subunit SecA [K03070; EC 7.4.2.8]
- tatA (LA_1926): sec-independent protein translocase [K03116]
- tatC (LA_1925): sec-independent protein translocase [K03118]
